Nucleotide metabolism - Lactobacillus acidophilus NCFM
KEGG pathway lac01232
Organism: Lactobacillus acidophilus NCFM (Prokaryotes > Bacteria > Bacilli > Lactobacillus)
The steps and any description are KEGG's general ones. This genome's genes are matched to them by orthology.
Class: Pathway map

## Guanine ribonucleotide biosynthesis, IMP => GDP,GTP (module M00050, partly present)
1) IMP => Xanthosine 5'-phosphate. IMP + NAD+ + H2O <=> Xanthosine 5'-phosphate + NADH + H+ (R01130, EC 1.1.1.205). Catalysed by IMP dehydrogenase: LBA0199.
2) Xanthosine 5'-phosphate => GMP. ATP + Xanthosine 5'-phosphate + Ammonia <=> AMP + Diphosphate + GMP (R01230, EC 6.3.5.2). Catalysed by GMP synthase (glutamine-hydrolysing): LBA0245. Alternatively: ATP + Xanthosine 5'-phosphate + L-Glutamine + H2O <=> AMP + Diphosphate + GMP + L-Glutamate (R01231, EC 6.3.5.2). Catalysed by GMP synthase (glutamine-hydrolysing): LBA0245.
3) GMP <=> GDP. ATP + GMP <=> ADP + GDP (R00332, EC 2.7.4.8). Catalysed by guanylate kinase: LBA1325, LBA1745.
4) GDP <=> GTP. Reaction R00330. No gene is listed for this step.

## Pyrimidine deoxyribonucleotide biosynthesis, UDP => dTTP (module M00938, partly present)
1) UDP <=> dUDP. dUDP + Thioredoxin disulfide + H2O <=> Thioredoxin + UDP (R02018, EC 1.17.4.1). Catalysed by ribonucleoside-diphosphate reductase beta chain: LBA1750.
2) dUDP <=> dUTP. Reaction R02331. No gene is listed for this step.
3) dUTP => dUMP. dUTP + H2O <=> dUMP + Diphosphate (R02100, EC 3.6.1.23). Catalysed by dUTP diphosphatase: LBA0345.
4) dUMP => dTMP. dUMP + 5,10-Methylenetetrahydrofolate <=> Dihydrofolate + dTMP (R02101, EC 2.1.1.45). Catalysed by thymidylate synthase: thyA (LBA0901).
5) dTMP => dTDP. ATP + dTMP <=> ADP + dTDP (R02094, EC 2.7.4.9). Catalysed by dTMP kinase: LBA0381.
6) dTDP <=> dTTP. Reaction R02093. No gene is listed for this step.

## Adenine ribonucleotide biosynthesis, IMP => ADP,ATP (module M00049, partly present)
1) IMP => N6-(1,2-Dicarboxyethyl)-AMP. GTP + IMP + L-Aspartate <=> GDP + Orthophosphate + N6-(1,2-Dicarboxyethyl)-AMP (R01135, EC 6.3.4.4). Catalysed by adenylosuccinate synthase: purA (LBA1892).
2) N6-(1,2-Dicarboxyethyl)-AMP => AMP. N6-(1,2-Dicarboxyethyl)-AMP <=> Fumarate + AMP (R01083, EC 4.3.2.2). Catalysed by adenylosuccinate lyase: purB (LBA1891).
3) AMP <=> ADP. ATP + AMP <=> 2 ADP (R00127, EC 2.7.4.3). Catalysed by adenylate kinase: LBA0312.
4) ADP <=> ATP. Reaction R00331. No gene is listed for this step.

## Pyrimidine ribonucleotide biosynthesis, UMP => UDP/UTP,CDP/CTP (module M00052, partly present)
1) UMP <=> UDP. ATP + UMP <=> ADP + UDP (R00158, EC 2.7.4.22). Catalysed by uridylate kinase: LBA1268.
2) UDP <=> UTP. Reaction R00156. No gene is listed for this step.
3) UTP => CTP. ATP + UTP + Ammonia <=> ADP + Orthophosphate + CTP (R00571, EC 6.3.4.2). Catalysed by CTP synthase: LBA0233. Alternatively: ATP + UTP + L-Glutamine + H2O <=> ADP + Orthophosphate + CTP + L-Glutamate (R00573, EC 6.3.4.2). Catalysed by CTP synthase: LBA0233.
4) CTP <=> CDP. Reaction R00570. No gene is listed for this step.

## Further reactions
  ADP => dADP. dADP + Thioredoxin disulfide + H2O <=> Thioredoxin + ADP (R02017, EC 1.17.4.1). Catalysed by ribonucleoside-diphosphate reductase beta chain: LBA1750.
  GDP => dGDP. dGDP + Thioredoxin disulfide + H2O <=> GDP + Thioredoxin (R02019, EC 1.17.4.1). Catalysed by ribonucleoside-diphosphate reductase beta chain: LBA1750.
  CDP => dCDP. dCDP + Thioredoxin disulfide + H2O <=> Thioredoxin + CDP (R02024, EC 1.17.4.1). Catalysed by ribonucleoside-diphosphate reductase beta chain: LBA1750.
  Adenosine => Inosine. Adenosine + H2O <=> Inosine + Ammonia (R01560, EC 3.5.4.4). Catalysed by adenosine deaminase: LBA1535.
  Adenine <=> AMP. AMP + Diphosphate <=> Adenine + 5-Phospho-alpha-D-ribose 1-diphosphate (R00190, EC 2.4.2.7). Catalysed by adenine phosphoribosyltransferase: aprT (LBA1242).
  Hypoxanthine => IMP. IMP + Diphosphate <=> Hypoxanthine + 5-Phospho-alpha-D-ribose 1-diphosphate (R01132, EC 2.4.2.8). Catalysed by hypoxanthine phosphoribosyltransferase: hprT (LBA0613).
  GMP => IMP. IMP + Ammonia + NADP+ <=> GMP + NADPH + H+ (R01134, EC 1.7.1.7). Catalysed by GMP reductase: LBA1893.
  Deoxyguanosine => dGMP. ATP + Deoxyguanosine <=> ADP + dGMP (R01967, EC 2.7.1.113). Catalysed by deoxyguanosine kinase: LBA1950.
  Guanine => GMP. GMP + Diphosphate <=> Guanine + 5-Phospho-alpha-D-ribose 1-diphosphate (R01229, EC 2.4.2.22, 2.4.2.8). Catalysed by hypoxanthine phosphoribosyltransferase: hprT; xanthine phosphoribosyltransferase: LBA0240.
  dGMP <=> dGDP. ATP + dGMP <=> ADP + dGDP (R02090, EC 2.7.4.8). Catalysed by guanylate kinase: LBA1325, LBA1745.
  Uracil => UMP. UMP + Diphosphate <=> Uracil + 5-Phospho-alpha-D-ribose 1-diphosphate (R00966, EC 2.4.2.9). Catalysed by uracil phosphoribosyltransferase: LBA0770; pyrimidine operon attenuation protein / uracil phosphoribosyltransferase: pyrR (LBA0563), pyrR (LBA1383).
  Uridine => UMP. ATP + Uridine <=> ADP + UMP (R00964, EC 2.7.1.48). Catalysed by uridine kinase: LBA0577.
  Uridine => UMP. GTP + Uridine <=> GDP + UMP (R00968, EC 2.7.1.48). Catalysed by uridine kinase: LBA0577.
  Cytidine => CMP. ATP + Cytidine <=> ADP + CMP (R00513, EC 2.7.1.48). Catalysed by uridine kinase: LBA0577.
  CMP <=> CDP. ATP + CMP <=> ADP + CDP (R00512, EC 2.7.4.25). Catalysed by CMP/dCMP kinase: LBA0967.
  Cytidine => CMP. GTP + Cytidine <=> GDP + CMP (R00517, EC 2.7.1.48). Catalysed by uridine kinase: LBA0577.
  dCMP => dUMP. dCMP + H2O <=> dUMP + Ammonia (R01663, EC 3.5.4.12). Catalysed by dCMP deaminase: LBA0210.
  dUMP => dUDP. ATP + dUMP <=> ADP + dUDP (R02098, EC 2.7.4.9). Catalysed by dTMP kinase: LBA0381.
  Deoxyuridine => dUMP. ATP + Deoxyuridine <=> ADP + dUMP (R02099, EC 2.7.1.21). Catalysed by thymidine kinase: LBA0766.
  dCMP <=> dCDP. ATP + dCMP <=> ADP + dCDP (R01665, EC 2.7.4.25). Catalysed by CMP/dCMP kinase: LBA0967.
  Thymidine => dTMP. ATP + Thymidine <=> ADP + dTMP (R01567, EC 2.7.1.21). Catalysed by thymidine kinase: LBA0766.
  Xanthine => Xanthosine 5'-phosphate. Xanthosine 5'-phosphate + Diphosphate <=> Xanthine + 5-Phospho-alpha-D-ribose 1-diphosphate (R02142, EC 2.4.2.22, 2.4.2.8). Catalysed by hypoxanthine phosphoribosyltransferase: hprT; xanthine phosphoribosyltransferase: LBA0240.
  ATP => dATP. dATP + Thioredoxin disulfide + H2O <=> ATP + Thioredoxin (R02014, EC 1.17.4.2). Catalysed by ribonucleoside-triphosphate reductase (thioredoxin): LBA0041.
  ATP => dATP. ATP + Formate <=> dATP + CO2 + H2O (R11634, EC 1.1.98.6). Catalysed by ribonucleoside-triphosphate reductase (formate): LBA0160.
  GTP => dGTP. dGTP + Thioredoxin disulfide + H2O <=> GTP + Thioredoxin (R02020, EC 1.17.4.2). Catalysed by ribonucleoside-triphosphate reductase (thioredoxin): LBA0041.
  GTP => dGTP. GTP + Formate <=> dGTP + CO2 + H2O (R11633, EC 1.1.98.6). Catalysed by ribonucleoside-triphosphate reductase (formate): LBA0160.
  UTP => dUTP. dUTP + Thioredoxin disulfide + H2O <=> UTP + Thioredoxin (R02023, EC 1.17.4.2). Catalysed by ribonucleoside-triphosphate reductase (thioredoxin): LBA0041.
  UTP => dUTP. UTP + Formate <=> dUTP + CO2 + H2O (R11635, EC 1.1.98.6). Catalysed by ribonucleoside-triphosphate reductase (formate): LBA0160.
  CTP => dCTP. dCTP + Thioredoxin disulfide + H2O <=> CTP + Thioredoxin (R02022, EC 1.17.4.2). Catalysed by ribonucleoside-triphosphate reductase (thioredoxin): LBA0041.
  CTP => dCTP. CTP + Formate <=> dCTP + CO2 + H2O (R11636, EC 1.1.98.6). Catalysed by ribonucleoside-triphosphate reductase (formate): LBA0160.
  XTP => Xanthosine 5'-phosphate. XTP + H2O <=> Xanthosine 5'-phosphate + Diphosphate (R02720, EC 3.6.1.66). Catalysed by XTP/dITP diphosphohydrolase: LBA0426.
  dITP => 2'-Deoxyinosine 5'-phosphate. dITP + H2O <=> 2'-Deoxyinosine 5'-phosphate + Diphosphate (R03531, EC 3.6.1.66). Catalysed by XTP/dITP diphosphohydrolase: LBA0426.
  dAMP <=> dADP. ATP + dAMP <=> ADP + dADP (R01547, EC 2.7.4.3). Catalysed by adenylate kinase: LBA0312.
  Deoxyadenosine => dAMP. ATP + Deoxyadenosine <=> ADP + dAMP (R02089, EC 2.7.1.76). Catalysed by deoxyadenosine kinase: LBA1949.
  Deoxyadenosine => Deoxyinosine. Deoxyadenosine + H2O <=> Deoxyinosine + Ammonia (R02556, EC 3.5.4.4). Catalysed by adenosine deaminase: LBA1535.
